Fatty acid degradation in an organism or community that the file does not name
Subsystem of matlab_r5 (LabFisUFV/lista-GEM), a genome-scale metabolic model of an organism or community that the file does not name. It holds 60 reactions and 18 genes.
The model file names no subsystems; reactions are grouped by the subsystem or pathway that their identifiers have in BiGG, VMH, KEGG or MetaCyc, so a group may be only a fragment of its pathway.

1. acetyl-CoA C-acyltransferase (palmitoyl-CoA), EC 2.3.1.16
   3-oxooctadecanoyl-CoA + coenzyme A => acetyl-CoA + palmitoyl-CoA  (peroxisome)
   Genes: ODQ76795.1 or ODQ70042.1 or ODQ74452.1 or ODQ76795.1 or ODQ70042.1 or ODQ73140.1 or ODQ74452.1 or ODQ76795.1
   Note: Included by getModelFromHomology

2. acyl-CoA oxidase (hexadecanoyl-CoA), EC 1.3.3.6
   oxygen + palmitoyl-CoA => hexadec-2-enoyl-CoA + hydrogen peroxide  (peroxisome)
   Genes: ODQ73567.1
   Note: Included by getModelFromHomology

3. acetyl-CoA C-acyltransferase (tetracosanoyl-CoA), EC 2.3.1.16
   3-oxohexacosanoyl-CoA + coenzyme A => acetyl-CoA + tetracosanoyl-CoA  (peroxisome)
   Genes: ODQ76795.1 or ODQ70042.1 or ODQ74452.1 or ODQ76795.1 or ODQ70042.1 or ODQ73140.1 or ODQ74452.1 or ODQ76795.1
   Note: Included by getModelFromHomology

4. acyl-CoA oxidase (tetracosanoyl-CoA), EC 1.3.3.6
   oxygen + tetracosanoyl-CoA => hydrogen peroxide + trans-tetracos-2-enoyl-CoA  (peroxisome)
   Genes: ODQ73567.1
   Note: Included by getModelFromHomology

5. acetyl-CoA C-acyltransferase (myristoyl-CoA), EC 2.3.1.16
   3-oxopalmitoyl-CoA + coenzyme A => acetyl-CoA + myristoyl-CoA  (peroxisome)
   Genes: ODQ76795.1 or ODQ70042.1 or ODQ74452.1 or ODQ76795.1 or ODQ70042.1 or ODQ73140.1 or ODQ74452.1 or ODQ76795.1
   Note: Included by getModelFromHomology

6. acyl-CoA oxidase (tetradecanoyl-CoA), EC 1.3.3.6
   myristoyl-CoA + oxygen => hydrogen peroxide + trans-tetradec-2-enoyl-CoA  (peroxisome)
   Genes: ODQ73567.1
   Note: Included by getModelFromHomology

7. acetyl-CoA C-acetyltransferase, EC 2.3.1.9
   2 acetyl-CoA => acetoacetyl-CoA + coenzyme A  (cytoplasm)
   Genes: ODQ70042.1 or ODQ73140.1 or ODQ74452.1 or ODQ76795.1
   Note: Included by getModelFromHomology

8. acetyl-CoA C-acetyltransferase, EC 2.3.1.9
   2 acetyl-CoA => acetoacetyl-CoA + coenzyme A  (mitochondrion)
   Genes: ODQ70042.1 or ODQ73140.1 or ODQ74452.1 or ODQ76795.1
   Note: Included by getModelFromHomology

9. acetyl-CoA C-acyltransferase (lauroyl-CoA), EC 2.3.1.16
   3-oxotetradecanoyl-CoA + coenzyme A => acetyl-CoA + lauroyl-CoA  (peroxisome)
   Genes: ODQ76795.1 or ODQ70042.1 or ODQ74452.1 or ODQ76795.1 or ODQ70042.1 or ODQ73140.1 or ODQ74452.1 or ODQ76795.1
   Note: Included by getModelFromHomology

10. acyl-CoA oxidase (dodecanoyl-CoA), EC 1.3.3.6
   lauroyl-CoA + oxygen => hydrogen peroxide + trans-dodec-2-enoyl-CoA  (peroxisome)
   Genes: ODQ73567.1
   Note: Included by getModelFromHomology

11. acetyl-CoA C-acyltransferase (octanoyl-CoA), EC 2.3.1.16
   3-oxodecanoyl-CoA + coenzyme A => acetyl-CoA + octanoyl-CoA  (peroxisome)
   Genes: ODQ76795.1 or ODQ70042.1 or ODQ74452.1 or ODQ76795.1 or ODQ70042.1 or ODQ73140.1 or ODQ74452.1 or ODQ76795.1
   Note: Included by getModelFromHomology

12. acyl-CoA oxidase (octanoyl-CoA), EC 1.3.3.6
   octanoyl-CoA + oxygen => hydrogen peroxide + trans-oct-2-enoyl-CoA  (peroxisome)
   Genes: ODQ73567.1
   Note: Included by getModelFromHomology

13. acetyl-CoA C-acyltransferase (decanoyl-CoA), EC 2.3.1.16
   3-oxolauroyl-CoA + coenzyme A => acetyl-CoA + decanoyl-CoA  (peroxisome)
   Genes: ODQ76795.1 or ODQ70042.1 or ODQ74452.1 or ODQ76795.1 or ODQ70042.1 or ODQ73140.1 or ODQ74452.1 or ODQ76795.1
   Note: Included by getModelFromHomology

14. acyl-CoA oxidase (decanoyl-CoA), EC 1.3.3.6
   decanoyl-CoA + oxygen => hydrogen peroxide + trans-dec-2-enoyl-CoA  (peroxisome)
   Genes: ODQ73567.1
   Note: Included by getModelFromHomology

15. acyl-CoA oxidase (hexacosanoyl-CoA), EC 1.3.3.6
   hexacosanoyl-CoA + oxygen => hydrogen peroxide + trans-hexacos-2-enoyl-CoA  (peroxisome)
   Genes: ODQ73567.1
   Note: Included by getModelFromHomology

16. mitochondrial alcohol dehydrogenase, EC 1.1.1.1
   acetaldehyde + H+ + NADH => ethanol + NAD  (mitochondrion)
   Genes: ODQ68773.1 or ODQ69736.1 or ODQ69736.1
   Note: Included by getModelFromHomology

17. aldehyde dehydrogenase (2-methylbutanol, NAD), EC 1.1.1.-, 1.1.1.1, 1.1.1.284
   2-methylbutanal + H+ + NADH => 2-methylbutanol + NAD  (cytoplasm)
   Genes: ODQ68773.1 or ODQ69736.1 or ODQ69736.1 or ODQ73546.1
   Note: Included by getModelFromHomology

18. aldehyde dehydrogenase (2-methylbutanol, NAD), EC 1.1.1.1
   2-methylbutanal + H+ + NADH => 2-methylbutanol + NAD  (mitochondrion)
   Genes: ODQ68773.1 or ODQ69736.1 or ODQ69736.1
   Note: Included by getModelFromHomology

19. aldehyde dehydrogenase (2-phenylethanol, NAD), EC 1.1.1.-, 1.1.1.1, 1.1.1.284
   H+ + NADH + phenylacetaldehyde => 2-phenylethanol + NAD  (cytoplasm)
   Genes: ODQ68773.1 or ODQ69736.1 or ODQ69736.1 or ODQ73546.1
   Note: Included by getModelFromHomology

20. aldehyde dehydrogenase (2-phenylethanol, NAD), EC 1.1.1.1
   H+ + NADH + phenylacetaldehyde => 2-phenylethanol + NAD  (mitochondrion)
   Genes: ODQ68773.1 or ODQ69736.1 or ODQ69736.1
   Note: Included by getModelFromHomology

21. aldehyde dehydrogenase (acetylaldehyde, NAD), EC 1.2.1.5
   acetaldehyde + H2O + NAD => acetate + 2 H+ + NADH  (mitochondrion)
   Genes: ODQ69191.1 or ODQ69510.1 or ODQ70419.1 or ODQ71777.1 or ODQ72007.1 or ODQ73381.1 or ODQ75322.1 or ODQ69510.1 or ODQ70419.1 or ODQ72007.1 or ODQ73381.1 or ODQ75322.1 or ODQ69191.1 or ODQ69510.1 or ODQ70419.1 or ODQ72007.1 or ODQ73381.1 or ODQ75322.1 or ODQ69191.1 or ODQ69510.1 or ODQ70419.1 or ODQ72007.1 or ODQ73381.1 or ODQ75322.1
   Note: Included by getModelFromHomology

22. aldehyde dehydrogenase (acetylaldehyde, NADP), EC 1.2.1.5
   acetaldehyde + H2O + NADP(+) => acetate + 2 H+ + NADPH  (mitochondrion)
   Genes: ODQ69191.1 or ODQ69510.1 or ODQ70419.1 or ODQ71777.1 or ODQ72007.1 or ODQ73381.1 or ODQ75322.1 or ODQ69510.1 or ODQ70419.1 or ODQ72007.1 or ODQ73381.1 or ODQ75322.1 or ODQ69191.1 or ODQ69510.1 or ODQ70419.1 or ODQ72007.1 or ODQ73381.1 or ODQ75322.1 or ODQ69191.1 or ODQ69510.1 or ODQ70419.1 or ODQ72007.1 or ODQ73381.1 or ODQ75322.1
   Note: Included by getModelFromHomology

23. aldehyde dehydrogenase (indole-3-acetaldehyde, NAD), EC 1.2.1.5
   H2O + indol-3-ylacetaldehyde + NAD => 2 H+ + indole-3-acetate + NADH  (mitochondrion)
   Genes: ODQ69191.1 or ODQ69510.1 or ODQ70419.1 or ODQ71777.1 or ODQ72007.1 or ODQ73381.1 or ODQ75322.1 or ODQ69510.1 or ODQ70419.1 or ODQ72007.1 or ODQ73381.1 or ODQ75322.1 or ODQ69191.1 or ODQ69510.1 or ODQ70419.1 or ODQ72007.1 or ODQ73381.1 or ODQ75322.1 or ODQ69191.1 or ODQ69510.1 or ODQ70419.1 or ODQ72007.1 or ODQ73381.1 or ODQ75322.1
   Note: Included by getModelFromHomology

24. aldehyde dehydrogenase (indole-3-acetaldehyde, NADP), EC 1.2.1.4
   H2O + indol-3-ylacetaldehyde + NADP(+) => 2 H+ + indole-3-acetate + NADPH  (cytoplasm)
   Genes: ODQ69510.1 or ODQ70419.1 or ODQ72007.1 or ODQ73381.1 or ODQ75322.1 or ODQ69191.1 or ODQ69510.1 or ODQ70419.1 or ODQ72007.1 or ODQ73381.1 or ODQ75322.1 or ODQ69191.1 or ODQ69510.1 or ODQ70419.1 or ODQ72007.1 or ODQ73381.1 or ODQ75322.1
   Note: Included by getModelFromHomology

25. aldehyde dehydrogenase (indole-3-acetaldehyde, NADP), EC 1.2.1.5
   H2O + indol-3-ylacetaldehyde + NADP(+) => 2 H+ + indole-3-acetate + NADPH  (mitochondrion)
   Genes: ODQ69191.1 or ODQ69510.1 or ODQ70419.1 or ODQ71777.1 or ODQ72007.1 or ODQ73381.1 or ODQ75322.1 or ODQ69510.1 or ODQ70419.1 or ODQ72007.1 or ODQ73381.1 or ODQ75322.1 or ODQ69191.1 or ODQ69510.1 or ODQ70419.1 or ODQ72007.1 or ODQ73381.1 or ODQ75322.1 or ODQ69191.1 or ODQ69510.1 or ODQ70419.1 or ODQ72007.1 or ODQ73381.1 or ODQ75322.1
   Note: Included by getModelFromHomology

26. aldehyde dehydrogenase (isoamyl alcohol, NAD), EC 1.1.1.-, 1.1.1.1, 1.1.1.284
   3-methylbutanal + H+ + NADH => isoamylol + NAD  (cytoplasm)
   Genes: ODQ68773.1 or ODQ69736.1 or ODQ69736.1 or ODQ73546.1
   Note: Included by getModelFromHomology

27. aldehyde dehydrogenase (isoamyl alcohol, NAD), EC 1.1.1.1
   3-methylbutanal + H+ + NADH => isoamylol + NAD  (mitochondrion)
   Genes: ODQ68773.1 or ODQ69736.1 or ODQ69736.1
   Note: Included by getModelFromHomology

28. aldehyde dehydrogenase (isobutyl alcohol, NAD), EC 1.1.1.-, 1.1.1.1, 1.1.1.284
   H+ + isobutyraldehyde + NADH => isobutanol + NAD  (cytoplasm)
   Genes: ODQ68773.1 or ODQ69736.1 or ODQ69736.1 or ODQ73546.1
   Note: Included by getModelFromHomology

29. aldehyde dehydrogenase (isobutyl alcohol, NAD), EC 1.1.1.1
   H+ + isobutyraldehyde + NADH => isobutanol + NAD  (mitochondrion)
   Genes: ODQ68773.1 or ODQ69736.1 or ODQ69736.1
   Note: Included by getModelFromHomology

30. aldehyde dehydrogenase (tryptophol, NAD), EC 1.1.1.-, 1.1.1.1, 1.1.1.284
   H+ + indol-3-ylacetaldehyde + NADH => NAD + tryptophol  (cytoplasm)
   Genes: ODQ68773.1 or ODQ69736.1 or ODQ69736.1 or ODQ73546.1
   Note: Included by getModelFromHomology

31. aldehyde dehydrogenase (tryptophol, NAD), EC 1.1.1.1
   H+ + indol-3-ylacetaldehyde + NADH => NAD + tryptophol  (mitochondrion)
   Genes: ODQ68773.1 or ODQ69736.1 or ODQ69736.1
   Note: Included by getModelFromHomology

32. Aminobutyraldehyde dehydrogenase, EC 1.2.1.5
   4-aminobutanal + H2O + NAD => gamma-aminobutyrate + 2 H+ + NADH  (mitochondrion)
   Genes: ODQ69191.1 or ODQ69510.1 or ODQ70419.1 or ODQ71777.1 or ODQ72007.1 or ODQ73381.1 or ODQ75322.1 or ODQ69510.1 or ODQ70419.1 or ODQ72007.1 or ODQ73381.1 or ODQ75322.1 or ODQ69191.1 or ODQ69510.1 or ODQ70419.1 or ODQ72007.1 or ODQ73381.1 or ODQ75322.1 or ODQ69191.1 or ODQ69510.1 or ODQ70419.1 or ODQ72007.1 or ODQ73381.1 or ODQ75322.1
   Note: Included by getModelFromHomology

33. formaldehyde dehydrogenase, EC 1.1.1.-, 1.1.1.1, 1.1.1.284
   formaldehyde + glutathione + NAD => H+ + NADH + S-formylglutathione  (cytoplasm)
   Genes: ODQ73546.1
   Note: Included by getModelFromHomology

34. acyl-CoA oxidase (palmitoleoyl-CoA), EC 1.3.3.6
   oxygen + palmitoleoyl-CoA(4-) => hydrogen peroxide + trans-2,cis-9-hexadecadienoyl-CoA  (peroxisome)
   Genes: ODQ73567.1
   Note: Included by getModelFromHomology

35. acyl-CoA oxidase (oleoyl-CoA), EC 1.3.3.6
   oleoyl-CoA + oxygen => hydrogen peroxide + trans-2,cis-9-octadecadienoyl-CoA  (peroxisome)
   Genes: ODQ73567.1
   Note: Included by getModelFromHomology

36. acetyl-CoA C-acyltransferase (acetyl-CoA), EC 2.3.1.16
   coenzyme A + acetoacetyl-CoA => 2 acetyl-CoA  (peroxisome)
   Genes: ODQ76795.1 or ODQ70042.1 or ODQ74452.1 or ODQ76795.1 or ODQ70042.1 or ODQ73140.1 or ODQ74452.1 or ODQ76795.1
   Note: Included by getModelFromHomology

37. acetyl-CoA C-acyltransferase (butanoyl-CoA), EC 2.3.1.16
   coenzyme A + 3-oxohexanoyl-CoA => acetyl-CoA + butanoyl-CoA  (peroxisome)
   Genes: ODQ76795.1 or ODQ70042.1 or ODQ74452.1 or ODQ76795.1 or ODQ70042.1 or ODQ73140.1 or ODQ74452.1 or ODQ76795.1
   Note: Included by getModelFromHomology

38. acyl-CoA oxidase (butanoyl-CoA), EC 1.3.3.6
   oxygen + butanoyl-CoA => hydrogen peroxide + but-2-enoyl-CoA  (peroxisome)
   Genes: ODQ73567.1
   Note: Included by getModelFromHomology

39. acetyl-CoA C-acyltransferase (hexanoyl-CoA), EC 2.3.1.16
   coenzyme A + 3-oxooctanoyl-CoA => acetyl-CoA + hexanoyl-CoA  (peroxisome)
   Genes: ODQ76795.1 or ODQ70042.1 or ODQ74452.1 or ODQ76795.1 or ODQ70042.1 or ODQ73140.1 or ODQ74452.1 or ODQ76795.1
   Note: Included by getModelFromHomology

40. acyl-CoA oxidase (hexanoyl-CoA), EC 1.3.3.6
   oxygen + hexanoyl-CoA => hydrogen peroxide + trans-hex-2-enoyl-CoA  (peroxisome)
   Genes: ODQ73567.1
   Note: Included by getModelFromHomology

41. acetyl-CoA C-acyltransferase (stearoyl-CoA), EC 2.3.1.16
   coenzyme A + 3-oxoicosanoyl-CoA => acetyl-CoA + stearoyl-CoA  (peroxisome)
   Genes: ODQ76795.1 or ODQ70042.1 or ODQ74452.1 or ODQ76795.1 or ODQ70042.1 or ODQ73140.1 or ODQ74452.1 or ODQ76795.1
   Note: Included by getModelFromHomology

42. acyl-CoA oxidase (octadecanoyl-CoA), EC 1.3.3.6
   oxygen + stearoyl-CoA => hydrogen peroxide + trans-octadec-2-enoyl-CoA  (peroxisome)
   Genes: ODQ73567.1
   Note: Included by getModelFromHomology

43. acetyl-CoA C-acyltransferase (icosanoyl-CoA), EC 2.3.1.16
   coenzyme A + 3-oxodocosanoyl-CoA => acetyl-CoA + icosanoyl-CoA  (peroxisome)
   Genes: ODQ76795.1 or ODQ70042.1 or ODQ74452.1 or ODQ76795.1 or ODQ70042.1 or ODQ73140.1 or ODQ74452.1 or ODQ76795.1
   Note: Included by getModelFromHomology

44. acyl-CoA oxidase (icosanoyl-CoA), EC 1.3.3.6
   oxygen + icosanoyl-CoA => hydrogen peroxide + trans-icos-2-enoyl-CoA  (peroxisome)
   Genes: ODQ73567.1
   Note: Included by getModelFromHomology

45. acetyl-CoA C-acyltransferase (docosanoyl-CoA), EC 2.3.1.16
   coenzyme A + 3-oxotetracosanoyl-CoA => acetyl-CoA + docosanoyl-CoA  (peroxisome)
   Genes: ODQ76795.1 or ODQ70042.1 or ODQ74452.1 or ODQ76795.1 or ODQ70042.1 or ODQ73140.1 or ODQ74452.1 or ODQ76795.1
   Note: Included by getModelFromHomology

46. acyl-CoA oxidase (docosanoyl-CoA), EC 1.3.3.6
   oxygen + docosanoyl-CoA => hydrogen peroxide + trans-docos-2-enoyl-CoA  (peroxisome)
   Genes: ODQ73567.1
   Note: Included by getModelFromHomology

47. acetyl-CoA C-acyltransferase (cis-tetradec-7-enoyl-CoA), EC 2.3.1.16
   coenzyme A + 3-oxo-cis-hexadec-9-enoyl-CoA => acetyl-CoA + cis-tetradec-7-enoyl-CoA  (peroxisome)
   Genes: ODQ76795.1 or ODQ70042.1 or ODQ74452.1 or ODQ76795.1 or ODQ70042.1 or ODQ73140.1 or ODQ74452.1 or ODQ76795.1
   Note: Included by getModelFromHomology

48. acyl-CoA oxidase (cis-tetradec-7-enoyl-CoA), EC 1.3.3.6
   oxygen + cis-tetradec-7-enoyl-CoA => hydrogen peroxide + trans-2,cis-7-tetradecadienoyl-CoA  (peroxisome)
   Genes: ODQ73567.1
   Note: Included by getModelFromHomology

49. acetyl-CoA C-acyltransferase (cis-dodec-5-enoyl-CoA), EC 2.3.1.16
   coenzyme A + 3-oxo-cis-tetradec-7-enoyl-CoA => acetyl-CoA + cis-dodec-5-enoyl-CoA  (peroxisome)
   Genes: ODQ76795.1 or ODQ70042.1 or ODQ74452.1 or ODQ76795.1 or ODQ70042.1 or ODQ73140.1 or ODQ74452.1 or ODQ76795.1
   Note: Included by getModelFromHomology

50. acyl-CoA oxidase (cis-dodec-5-enoyl-CoA), EC 1.3.3.6
   oxygen + cis-dodec-5-enoyl-CoA => hydrogen peroxide + trans-2,cis-5-dodecadienoyl-CoA  (peroxisome)
   Genes: ODQ73567.1
   Note: Included by getModelFromHomology

51. acetyl-CoA C-acyltransferase (cis-dec-3-enoyl-CoA), EC 2.3.1.16
   coenzyme A + 3-oxo-cis-dodec-5-enoyl-CoA => acetyl-CoA + cis-dec-3-enoyl-CoA  (peroxisome)
   Genes: ODQ76795.1 or ODQ70042.1 or ODQ74452.1 or ODQ76795.1 or ODQ70042.1 or ODQ73140.1 or ODQ74452.1 or ODQ76795.1
   Note: Included by getModelFromHomology

52. acetyl-CoA C-acyltransferase (cis-hexadec-7-enoyl-CoA), EC 2.3.1.16
   coenzyme A + 3-oxo-cis-octadec-9-enoyl-CoA => acetyl-CoA + cis-hexadec-7-enoyl-CoA  (peroxisome)
   Genes: ODQ76795.1 or ODQ70042.1 or ODQ74452.1 or ODQ76795.1 or ODQ70042.1 or ODQ73140.1 or ODQ74452.1 or ODQ76795.1
   Note: Included by getModelFromHomology

53. acyl-CoA oxidase (cis-hexadec-7-enoyl-CoA), EC 1.3.3.6
   oxygen + cis-hexadec-7-enoyl-CoA => hydrogen peroxide + trans-2,cis-7-hexadecadienoyl-CoA  (peroxisome)
   Genes: ODQ73567.1
   Note: Included by getModelFromHomology

54. acetyl-CoA C-acyltransferase (cis-tetradec-5-enoyl-CoA), EC 2.3.1.16
   coenzyme A + 3-oxo-cis-hexadec-7-enoyl-CoA => acetyl-CoA + cis-tetradec-5-enoyl-CoA  (peroxisome)
   Genes: ODQ76795.1 or ODQ70042.1 or ODQ74452.1 or ODQ76795.1 or ODQ70042.1 or ODQ73140.1 or ODQ74452.1 or ODQ76795.1
   Note: Included by getModelFromHomology

55. acyl-CoA oxidase (cis-tetradec-5-enoyl-CoA), EC 1.3.3.6
   oxygen + cis-tetradec-5-enoyl-CoA => hydrogen peroxide + trans-2,cis-5-tetradecadienoyl-CoA  (peroxisome)
   Genes: ODQ73567.1
   Note: Included by getModelFromHomology

56. acetyl-CoA C-acyltransferase (cis-dodec-3-enoyl-CoA), EC 2.3.1.16
   coenzyme A + 3-oxo-cis-tetradec-5-enoyl-CoA => acetyl-CoA + cis-dodec-3-enoyl-CoA  (peroxisome)
   Genes: ODQ76795.1 or ODQ70042.1 or ODQ74452.1 or ODQ76795.1 or ODQ70042.1 or ODQ73140.1 or ODQ74452.1 or ODQ76795.1
   Note: Included by getModelFromHomology

57. glutaryl-CoA dehydrogenase
   glutaryl-CoA + FAD => crotonoyl-CoA + carbon dioxide + FADH2  (mitochondrion)
   Genes: ODQ74141.1 and ODQ72966.1 and ODQ76554.1
   Note: Included by getModelFromHomology

58. alcohol dehydrogenase (ethanol to acetaldehyde), EC 1.1.1.1
   ethanol + NAD => acetaldehyde + H+ + NADH  (cytoplasm)
   Genes: ODQ68773.1 or ODQ69736.1
   Note: Included by getModelFromHomology

59. aldehyde dehydrogenase (acetaldehyde, NADP), EC 1.2.1.4
   acetaldehyde + H2O + NADP(+) => acetate + 2 H+ + NADPH  (cytoplasm)
   Genes: ODQ69510.1 or ODQ70419.1 or ODQ72007.1 or ODQ73381.1 or ODQ75322.1 or ODQ69191.1 or ODQ69510.1 or ODQ70419.1 or ODQ72007.1 or ODQ73381.1 or ODQ75322.1 or ODQ69191.1 or ODQ69510.1 or ODQ70419.1 or ODQ72007.1 or ODQ73381.1 or ODQ75322.1
   Note: Included by getModelFromHomology

60. alcohol dehydrogenase, (acetaldehyde to ethanol), EC 1.1.1.1
   acetaldehyde + H+ + NADH => ethanol + NAD  (cytoplasm)
   Genes: ODQ68773.1 or ODQ69736.1 or ODQ69736.1
   Note: Included by getModelFromHomology